One subsystem of AGORA 1.03 Eggerthia catenaformis OT 569 = DSM 20559, a genome-scale metabolic model of Eggerthia catenaformis OT 569 = DSM 20559: 127 reactions and 7 genes.

1. 3-hydroxyacyl-[acyl-carrier-protein] dehydratase (n-C12:1), EC 4.2.1.61
   (R)-3-hydroxy-cis-dodec-5-enoyl-[acyl-carrier protein] => H2O + trans-3-cis-5-dodecenoyl-[acyl-carrier protein]  (cytosol)

2. enoyl-[acyl-carrier-protein] reductase (NADH) (n-C12:1), EC 1.3.1.9
   H+ + NADH + trans-3-cis-5-dodecenoyl-[acyl-carrier protein] => cis-dodec-5-enoyl-[acyl-carrier protein] (n-C12:1) + NAD+  (cytosol)

3. 3-oxoacyl-[acyl-carrier-protein] synthase (n-C14:1), EC 2.3.1.41
   cis-dodec-5-enoyl-[acyl-carrier protein] (n-C12:1) + H+ + Malonyl-[acyl-carrier protein] => 3-oxo-cis-myristol-7-eoyl-[acyl-carrier protein] + acyl carrier protein + CO2  (cytosol)

4. acyl-[acyl-carrier-protein] synthetase  (n-C18:0), EC 6.2.1.20
   acyl carrier protein + ATP + octadecanoate (n-C18:0) => AMP + Octadecanoyl-ACP (n-C18:0ACP) + Diphosphate  (cytosol)

5. acyl-[acyl-carrier-protein] synthetase  (n-C12:0), EC 6.2.1.
   acyl carrier protein + ATP + laurate => AMP + Dodecanoyl-ACP (n-C12:0ACP) + Diphosphate  (cytosol)

6. 3-oxoacyl-[acyl-carrier-protein] synthase (n-C14:0), EC 2.3.1.86
   Dodecanoyl-ACP (n-C12:0ACP) + H+ + Malonyl-[acyl-carrier protein] => 3-Oxotetradecanoyl-[acyl-carrier protein] + acyl carrier protein + CO2  (cytosol)
   Genes: g.32469.CDS.1519 and g.32469.CDS.1089

7. 3-oxoacyl-[acyl-carrier-protein] reductase (n-C14:0), EC 1.1.1.100, 2.3.1.-, 2.3.1.85
   3-Oxotetradecanoyl-[acyl-carrier protein] + H+ + NADPH <=> (R)-3-Hydroxytetradecanoyl-[acyl-carrier protein] + NADP+  (cytosol)
   Genes: g.32469.CDS.1126 or g.32469.CDS.1156 or g.32469.CDS.730

8. 3-hydroxyacyl-[acyl-carrier-protein] dehydratase (n-C14:0), EC 2.3.1.-, 2.3.1.85, 2.3.1.86
   (R)-3-Hydroxytetradecanoyl-[acyl-carrier protein] => H2O + trans-Tetradec-2-enoyl-[acyl-carrier protein]  (cytosol)

9. enoyl-[acyl-carrier-protein] reductase (NADH) (n-C14:0), EC 2.3.1.-
   H+ + NADH + trans-Tetradec-2-enoyl-[acyl-carrier protein] => Myristoyl-ACP (n-C14:0ACP) + NAD+  (cytosol)

10. 3-oxoacyl-[acyl-carrier-protein] synthase (n-C16:0), EC 2.3.1.86
   H+ + Malonyl-[acyl-carrier protein] + Myristoyl-ACP (n-C14:0ACP) => 3-Oxohexadecanoyl-[acyl-carrier protein] + acyl carrier protein + CO2  (cytosol)
   Genes: g.32469.CDS.1519 and g.32469.CDS.1089

11. 3-oxoacyl-[acyl-carrier-protein] reductase (n-C16:0), EC 1.1.1.100, 2.3.1.-, 2.3.1.85
   3-Oxohexadecanoyl-[acyl-carrier protein] + H+ + NADPH <=> R-3-hydroxypalmitoyl-[acyl-carrier protein] + NADP+  (cytosol)
   Genes: g.32469.CDS.1156 or g.32469.CDS.730 or g.32469.CDS.1126

12. 3-hydroxyacyl-[acyl-carrier-protein] dehydratase (n-C16:0), EC 2.3.1.-, 2.3.1.85, 2.3.1.86
   R-3-hydroxypalmitoyl-[acyl-carrier protein] => H2O + trans-Hexadec-2-enoyl-[acyl-carrier protein]  (cytosol)

13. enoyl-[acyl-carrier-protein] reductase (NADH) (n-C16:0), EC 1.3.1.9
   H+ + NADH + trans-Hexadec-2-enoyl-[acyl-carrier protein] => NAD+ + Palmitoyl-ACP (n-C16:0ACP)  (cytosol)

14. 3-oxoacyl-[acyl-carrier-protein] synthase (n-C18:0), EC 2.3.1.41
   H+ + Malonyl-[acyl-carrier protein] + Palmitoyl-ACP (n-C16:0ACP) => 3-Oxooctadecanoyl-[acyl-carrier protein] + acyl carrier protein + CO2  (cytosol)
   Genes: g.32469.CDS.1519 and g.32469.CDS.1089

15. 3-oxoacyl-[acyl-carrier-protein] reductase (n-C18:0), EC 1.1.1.100
   3-Oxooctadecanoyl-[acyl-carrier protein] + H+ + NADPH <=> (R)-3-Hydroxyoctadecanoyl-[acyl-carrier protein] + NADP+  (cytosol)
   Genes: g.32469.CDS.1156 or g.32469.CDS.730 or g.32469.CDS.1126

16. 3-hydroxyacyl-[acyl-carrier-protein] dehydratase (n-C18:0), EC 2.3.1.-, 4.2.1.-, 4.2.1.61
   (R)-3-Hydroxyoctadecanoyl-[acyl-carrier protein] => H2O + trans-octadec-2-enoyl-[acyl-carrier protein]  (cytosol)

17. enoyl-[acyl-carrier-protein] reductase (NADH) (n-C18:0), EC 1.3.1.9
   H+ + NADH + trans-octadec-2-enoyl-[acyl-carrier protein] => NAD+ + Octadecanoyl-ACP (n-C18:0ACP)  (cytosol)

18. 3-hydroxy-palmetoyl-ACP synthesis
   2 H+ + Malonyl-[acyl-carrier protein] + Myristoyl-ACP (n-C14:0ACP) + NADPH => R-3-hydroxypalmitoyl-[acyl-carrier protein] + acyl carrier protein + CO2 + NADP+  (cytosol)

19. 3-hydroxyacyl-[acyl-carrier-protein] dehydratase (n-C14:1), EC 4.2.1.61
   (R)-3-hydroxy-cis-myristol-7-eoyl-[acyl-carrier protein] => H2O + trans-3-cis-7-myristoleoyl-[acyl-carrier protein]  (cytosol)

20. enoyl-[acyl-carrier-protein] reductase (NADH) (n-C14:1), EC 1.3.1.9
   H+ + NADH + trans-3-cis-7-myristoleoyl-[acyl-carrier protein] => NAD+ + cis-tetradec-7-enoyl-[acyl-carrier protein] (n-C14:1)  (cytosol)

21. 3-oxoacyl-[acyl-carrier-protein] synthase (n-C16:1), EC 2.3.1.41
   H+ + Malonyl-[acyl-carrier protein] + cis-tetradec-7-enoyl-[acyl-carrier protein] (n-C14:1) => 3-oxo-cis-palm-9-eoyl-[acyl-carrier protein] + acyl carrier protein + CO2  (cytosol)

22. 3-hydroxyacyl-[acyl-carrier-protein] dehydratase (n-C16:1), EC 4.2.1.61
   (R)-3-hydroxy-cis-palm-9-eoyl-[acyl-carrier protein] => H2O + trans-3-cis-9-palmitoleoyl-[acyl-carrier protein]  (cytosol)

23. enoyl-[acyl-carrier-protein] reductase (NADH) (n-C16:1), EC 1.3.1.9
   H+ + NADH + trans-3-cis-9-palmitoleoyl-[acyl-carrier protein] => cis-hexadec-9-enoyl-[acyl-carrier protein] (n-C16:1) + NAD+  (cytosol)

24. 3-oxoacyl-[acyl-carrier-protein] synthase (n-C18:1), EC 2.3.1.179
   H+ + cis-hexadec-9-enoyl-[acyl-carrier protein] (n-C16:1) + Malonyl-[acyl-carrier protein] => 3-oxo-cis-vacc-11-enoyl-[acyl-carrier protein] + acyl carrier protein + CO2  (cytosol)

25. 3-hydroxyacyl-[acyl-carrier-protein] dehydratase (n-C18:1), EC 4.2.1.61
   (R)-3-hydroxy-cis-vacc-11-enoyl-[acyl-carrier protein] => H2O + trans-3-cis-11-vacceoyl-[acyl-carrier protein]  (cytosol)

26. enoyl-[acyl-carrier-protein] reductase (NADH) (n-C18:1), EC 1.3.1.9
   H+ + NADH + trans-3-cis-11-vacceoyl-[acyl-carrier protein] => NAD+ + cis-octadec-11-enoyl-[acyl-carrier protein] (n-C18:1)  (cytosol)

27. 10-methyl-undecanoyl-ACPmalonyl-[acyl-carrier-protein] C-acyltransferase (decarboxylating)
   10-methyl-undecanoyl-ACP + H+ + Malonyl-[acyl-carrier protein] => 12-methyl-3-oxo-tridecanoyl-ACP + acyl carrier protein + CO2  (cytosol)
   Genes: g.32469.CDS.1519 and g.32469.CDS.1089

28. 12-methyl-3-oxo-tridecanoyl-ACPNADP+ oxidoreductase
   12-methyl-3-oxo-tridecanoyl-ACP + H+ + NADPH <=> 12-methyl-3-hydroxy-tridecanoyl-ACP + NADP+  (cytosol)
   Genes: g.32469.CDS.730 or g.32469.CDS.1156 or g.32469.CDS.1126

29. 3-oxoacyl-[acyl-carrier-protein] synthase (n-C12:1), EC 2.3.1.41
   cis-dec-3-enoyl-[acyl-carrier protein] (n-C10:1) + H+ + Malonyl-[acyl-carrier protein] => 3-oxo-cis-dodec-5-enoyl-[acyl-carrier protein] + acyl carrier protein + CO2  (cytosol)

30. 12-methyl-tridecanoyl-ACPmalonyl-[acyl-carrier-protein] C-acyltransferase (decarboxylating)
   12-methyl-tridecanoyl-ACP + H+ + Malonyl-[acyl-carrier protein] => 14-methyl-3-oxo-pentadecanoyl-ACP + acyl carrier protein + CO2  (cytosol)
   Genes: g.32469.CDS.1519 and g.32469.CDS.1089

31. 14-methyl-3-oxo-pentadecanoyl-ACPNADP+ oxidoreductase
   14-methyl-3-oxo-pentadecanoyl-ACP + H+ + NADPH <=> 14-methyl-3-hydroxy-pentadecanoyl-ACP + NADP+  (cytosol)
   Genes: g.32469.CDS.1156 or g.32469.CDS.730 or g.32469.CDS.1126

32. 2-methylpropionyl-ACPmalonyl-[acyl-carrier-protein] C-acyltransferase (decarboxylating)
   2-methylpropionyl-ACP,isobutyryl-ACP + H+ + Malonyl-[acyl-carrier protein] => 4-methyl-3-oxo-pentanoyl-ACP + acyl carrier protein + CO2  (cytosol)
   Genes: g.32469.CDS.1519 and g.32469.CDS.1089

33. 4-methyl-3-oxo-pentanoyl-ACPNADP+ oxidoreductase
   4-methyl-3-oxo-pentanoyl-ACP + H+ + NADPH <=> 4-methyl-3-hydroxy-pentanoyl-ACP + NADP+  (cytosol)
   Genes: g.32469.CDS.1156 or g.32469.CDS.730 or g.32469.CDS.1126

34. 3-methylbutanoyl-ACPmalonyl-[acyl-carrier-protein] C-acyltransferase (decarboxylating)
   3-methylbutanoyl-ACP,isovaleryl-ACP + H+ + Malonyl-[acyl-carrier protein] => 5-methyl-3-oxo-hexanoyl-ACP + acyl carrier protein + CO2  (cytosol)
   Genes: g.32469.CDS.1519 and g.32469.CDS.1089

35. 5-methyl-3-oxo-hexanoyl-ACPNADP+ oxidoreductase
   5-methyl-3-oxo-hexanoyl-ACP + H+ + NADPH <=> 5-methyl-3-hydroxy-hexanoyl-ACP + NADP+  (cytosol)
   Genes: g.32469.CDS.1156 or g.32469.CDS.730 or g.32469.CDS.1126

36. 5-methyl-3-hydroxy-hexanoyl-ACP hydro-lyase
   5-methyl-3-hydroxy-hexanoyl-ACP => 5-methyl-trans-hex-2-enoyl-ACP + H2O  (cytosol)
   Genes: unknown gene

37. 5mthex2eACP[c][e]:nad[c]P+ oxidoreductase (A-specific)
   5-methyl-trans-hex-2-enoyl-ACP + H+ + NADPH => 5-methyl-hexanoyl-ACP + NADP+  (cytosol)
   Genes: unknown gene

38. 5-methyl-hexanoyl-ACPmalonyl-[acyl-carrier-protein] C-acyltransferase (decarboxylating)
   5-methyl-hexanoyl-ACP + H+ + Malonyl-[acyl-carrier protein] => 7-methyl-3-oxo-octanoyl-ACP + acyl carrier protein + CO2  (cytosol)
   Genes: g.32469.CDS.1519 and g.32469.CDS.1089

39. 7-methyl-3-oxo-octanoyl-ACPNADP+ oxidoreductase
   7-methyl-3-oxo-octanoyl-ACP + H+ + NADPH <=> 7-methyl-3-hydroxy-octanoyl-ACP + NADP+  (cytosol)
   Genes: g.32469.CDS.730 or g.32469.CDS.1156 or g.32469.CDS.1126

40. 7-methyl-3-hydroxy-octanoyl-ACP hydro-lyase
   7-methyl-3-hydroxy-octanoyl-ACP => 7-methyl-trans-oct-2-enoyl-ACP + H2O  (cytosol)
   Genes: unknown gene

41. 7mtoct2eACP[c][e]:nad[c]P+ oxidoreductase (A-specific)
   7-methyl-trans-oct-2-enoyl-ACP + H+ + NADPH => 7-methyl-octanoyl-ACP + NADP+  (cytosol)
   Genes: unknown gene

42. 7-methyl-octanoyl-ACPmalonyl-[acyl-carrier-protein] C-acyltransferase (decarboxylating)
   7-methyl-octanoyl-ACP + H+ + Malonyl-[acyl-carrier protein] => 9-methyl-3-oxo-decanoyl-ACP + acyl carrier protein + CO2  (cytosol)
   Genes: g.32469.CDS.1519 and g.32469.CDS.1089

43. 9-methyl-3-oxo-decanoyl-ACPNADP+ oxidoreductase
   9-methyl-3-oxo-decanoyl-ACP + H+ + NADPH <=> 9-methyl-3-hydroxy-decanoyl-ACP + NADP+  (cytosol)
   Genes: g.32469.CDS.1126 or g.32469.CDS.730 or g.32469.CDS.1156

44. 9-methyl-3-hydroxy-decanoyl-ACP hydro-lyase
   9-methyl-3-hydroxy-decanoyl-ACP => 9-methyl-trans-dec-2-enoyl-ACP + H2O  (cytosol)
   Genes: unknown gene

45. 9-methyl-trans-dec-2-enoyl-ACPNAD+ oxidoreductase (A-specific)
   9-methyl-trans-dec-2-enoyl-ACP + H+ + NADH => 9-methyl-decanoyl-ACP + NAD+  (cytosol)
   Genes: unknown gene

46. 9-methyl-decanoyl-ACPmalonyl-[acyl-carrier-protein] C-acyltransferase (decarboxylating)
   9-methyl-decanoyl-ACP + H+ + Malonyl-[acyl-carrier protein] => 11-methyl-3-oxo-dodecanoyl-ACP + acyl carrier protein + CO2  (cytosol)
   Genes: g.32469.CDS.1089 and g.32469.CDS.1519

47. 11-methyl-3-oxo-dodecanoyl-ACPNADP+ oxidoreductase
   11-methyl-3-oxo-dodecanoyl-ACP + H+ + NADPH <=> 11-methyl-3-hydroxy-dodecanoyl-ACP + NADP+  (cytosol)
   Genes: g.32469.CDS.1156 or g.32469.CDS.730 or g.32469.CDS.1126

48. 11-methyl-3-hydroxy-dodecanoyl-ACP hydro-lyase
   11-methyl-3-hydroxy-dodecanoyl-ACP => 11-methyl-trans-dodec-2-enoyl-ACP + H2O  (cytosol)
   Genes: unknown gene

49. 11-methyl-trans-dodec-2-enoyl-ACPNAD+ oxidoreductase (A-specific)
   11-methyl-trans-dodec-2-enoyl-ACP + H+ + NADH => 11-methyl-dodecanoyl-ACP + NAD+  (cytosol)
   Genes: unknown gene

50. 11-methyl-dodecanoyl-ACPmalonyl-[acyl-carrier-protein] C-acyltransferase (decarboxylating)
   11-methyl-dodecanoyl-ACP + H+ + Malonyl-[acyl-carrier protein] => 13-methyl-3-oxo-tetra-decanoyl-ACP + acyl carrier protein + CO2  (cytosol)
   Genes: g.32469.CDS.1519 and g.32469.CDS.1089

51. 13-methyl-3-oxo-tetra-decanoyl-ACPNADP+ oxidoreductase
   13-methyl-3-oxo-tetra-decanoyl-ACP + H+ + NADPH <=> 13-methyl-3-hydroxy-tetra-decanoyl-ACP + NADP+  (cytosol)
   Genes: g.32469.CDS.1156 or g.32469.CDS.730 or g.32469.CDS.1126

52. 13-methyl-3-hydroxy-tetra-decanoyl-ACP hydro-lyase
   13-methyl-3-hydroxy-tetra-decanoyl-ACP => 13-methyl-trans-tetra-dec-2-enoyl-ACP + H2O  (cytosol)
   Genes: unknown gene

53. 13-methyl-trans-tetra-dec-2-enoyl-ACPNAD+ oxidoreductase (A-specific)
   13-methyl-trans-tetra-dec-2-enoyl-ACP + H+ + NADH => 13-methyl-tetra-decanoyl-ACP + NAD+  (cytosol)
   Genes: unknown gene

54. 13-methyl-tetra-decanoyl-ACPmalonyl-[acyl-carrier-protein] C-acyltransferase (decarboxylating)
   13-methyl-tetra-decanoyl-ACP + H+ + Malonyl-[acyl-carrier protein] => 15-methyl-3-oxo-hexa-decanoyl-ACP + acyl carrier protein + CO2  (cytosol)
   Genes: g.32469.CDS.1089 and g.32469.CDS.1519

55. 15-methyl-3-oxo-hexa-decanoyl-ACPNADP+ oxidoreductase
   15-methyl-3-oxo-hexa-decanoyl-ACP + H+ + NADPH <=> 15-methyl-3-hydroxy-hexa-decanoyl-ACP + NADP+  (cytosol)
   Genes: g.32469.CDS.1126 or g.32469.CDS.1156 or g.32469.CDS.730

56. 15-methyl-3-hydroxy-hexa-decanoyl-ACP hydro-lyase
   15-methyl-3-hydroxy-hexa-decanoyl-ACP => 15-methyl-trans-hexa-dec-2-enoyl-ACP + H2O  (cytosol)
   Genes: unknown gene

57. 15mtpalm2eACP[c][e]:nad[c]P+ oxidoreductase (A-specific)
   15-methyl-trans-hexa-dec-2-enoyl-ACP + H+ + NADPH => 15-methyl-hexa-decanoyl-ACP + NADP+  (cytosol)
   Genes: unknown gene

58. 4-methyl-3-oxo-hexanoyl-ACPmalonyl-[acyl-carrier-protein] C-acyltransferase (decarboxylating)
   2-methylbutanoyl-ACP,2-methylbutyryl-ACP + H+ + Malonyl-[acyl-carrier protein] => 4-methyl-3-oxo-hexanoyl-ACP + acyl carrier protein + CO2  (cytosol)
   Genes: g.32469.CDS.1519 and g.32469.CDS.1089

59. 4-methyl-3-oxo-hexanoyl-ACPNADP+ oxidoreductase
   4-methyl-3-oxo-hexanoyl-ACP + H+ + NADPH <=> 4-methyl-3-hydroxy-hexanoyl-ACP + NADP+  (cytosol)
   Genes: g.32469.CDS.1156 or g.32469.CDS.730 or g.32469.CDS.1126

60. 4-methyl-3-hydroxy-hexanoyl-ACP hydro-lyase
   4-methyl-3-hydroxy-hexanoyl-ACP => 4-methyl-trans-hex-2-enoyl-ACP + H2O  (cytosol)
   Genes: unknown gene

61. 4mthex2eACP[c][e]:nad[c]P+ oxidoreductase (A-specific)
   4-methyl-trans-hex-2-enoyl-ACP + H+ + NADPH => 4-methyl-hexanoyl-ACP + NADP+  (cytosol)
   Genes: unknown gene

62. 4-methyl-hexanoyl-ACPmalonyl-[acyl-carrier-protein] C-acyltransferase (decarboxylating)
   4-methyl-hexanoyl-ACP + H+ + Malonyl-[acyl-carrier protein] => 6-methyl-3-oxo-octanoyl-ACP + acyl carrier protein + CO2  (cytosol)
   Genes: g.32469.CDS.1089 and g.32469.CDS.1519

63. 6-methyl-3-oxo-octanoyl-ACPNADP+ oxidoreductase
   6-methyl-3-oxo-octanoyl-ACP + H+ + NADPH <=> 6-methyl-3-hydroxy-octanoyl-ACP + NADP+  (cytosol)
   Genes: g.32469.CDS.1156 or g.32469.CDS.730 or g.32469.CDS.1126

64. 6-methyl-3-hydroxy-octanoyl-ACP hydro-lyase
   6-methyl-3-hydroxy-octanoyl-ACP => 6-methyl-trans-oct-2-enoyl-ACP + H2O  (cytosol)
   Genes: unknown gene

65. 6-methyl-trans-oct-2-enoyl-ACPNAD+ oxidoreductase (A-specific)
   6-methyl-trans-oct-2-enoyl-ACP + H+ + NADH => 6-methyl-octanoyl-ACP + NAD+  (cytosol)
   Genes: unknown gene

66. 6-methyl-octanoyl-ACPmalonyl-[acyl-carrier-protein] C-acyltransferase (decarboxylating)
   6-methyl-octanoyl-ACP + H+ + Malonyl-[acyl-carrier protein] => 8-methyl-3-oxo-decanoyl-ACP + acyl carrier protein + CO2  (cytosol)
   Genes: g.32469.CDS.1089 and g.32469.CDS.1519

67. 8-methyl-3-oxo-decanoyl-ACPNADP+ oxidoreductase
   8-methyl-3-oxo-decanoyl-ACP + H+ + NADPH <=> 8-methyl-3-hydroxy-decanoyl-ACP + NADP+  (cytosol)
   Genes: g.32469.CDS.1126 or g.32469.CDS.1156 or g.32469.CDS.730

68. 8-methyl-3-hydroxy-decanoyl-ACP hydro-lyase
   8-methyl-3-hydroxy-decanoyl-ACP => 8-methyl-trans-dec-2-enoyl-ACP + H2O  (cytosol)
   Genes: unknown gene

69. 8-methyl-trans-dec-2-enoyl-ACPNAD+ oxidoreductase (A-specific)
   8-methyl-trans-dec-2-enoyl-ACP + H+ + NADH => 8-methyl-decanoyl-ACP + NAD+  (cytosol)
   Genes: unknown gene

70. 8-methyl-decanoyl-ACPmalonyl-[acyl-carrier-protein] C-acyltransferase (decarboxylating)
   8-methyl-decanoyl-ACP + H+ + Malonyl-[acyl-carrier protein] => 10-methyl-3-oxo-dodecanoyl-ACP + acyl carrier protein + CO2  (cytosol)
   Genes: g.32469.CDS.1519 and g.32469.CDS.1089

71. 10-methyl-3-oxo-dodecanoyl-ACPNADP+ oxidoreductase
   10-methyl-3-oxo-dodecanoyl-ACP + H+ + NADPH <=> 10-methyl-3-hydroxy-dodecanoyl-ACP + NADP+  (cytosol)
   Genes: g.32469.CDS.1126 or g.32469.CDS.730 or g.32469.CDS.1156

72. 10-methyl-3-hydroxy-dodecanoyl-ACP hydro-lyase
   10-methyl-3-hydroxy-dodecanoyl-ACP => 10-methyl-trans-dodec-2-enoyl-ACP + H2O  (cytosol)
   Genes: unknown gene

73. 10mtddec2eACP[c][e]:nad[c]P+ oxidoreductase (A-specific)
   10-methyl-trans-dodec-2-enoyl-ACP + H+ + NADPH => 10-methyl-dodecanoyl-ACP + NADP+  (cytosol)
   Genes: unknown gene

74. 10-methyl-dodecanoyl-ACPmalonyl-[acyl-carrier-protein] C-acyltransferase (decarboxylating)
   10-methyl-dodecanoyl-ACP + H+ + Malonyl-[acyl-carrier protein] => 12-methyl-3-oxo-tetra-decanoyl-ACP + acyl carrier protein + CO2  (cytosol)
   Genes: g.32469.CDS.1089 and g.32469.CDS.1519

75. 12-methyl-3-oxo-tetra-decanoyl-ACPNADP+ oxidoreductase
   12-methyl-3-oxo-tetra-decanoyl-ACP + H+ + NADPH <=> 12-methyl-3-hydroxy-tetra-decanoyl-ACP + NADP+  (cytosol)
   Genes: g.32469.CDS.1126 or g.32469.CDS.730 or g.32469.CDS.1156

76. 12-methyl-3-hydroxy-tetra-decanoyl-ACP hydro-lyase
   12-methyl-3-hydroxy-tetra-decanoyl-ACP => 12-methyl-trans-tetra-dec-2-enoyl-ACP + H2O  (cytosol)
   Genes: unknown gene

77. 12-methyl-trans-tetra-dec-2-enoyl-ACPNAD+ oxidoreductase (A-specific)
   12-methyl-trans-tetra-dec-2-enoyl-ACP + H+ + NADH => 12-methyl-tetra-decanoyl-ACP + NAD+  (cytosol)
   Genes: unknown gene

78. 12-methyl-tetra-decanoyl-ACPmalonyl-[acyl-carrier-protein] C-acyltransferase (decarboxylating)
   12-methyl-tetra-decanoyl-ACP + H+ + Malonyl-[acyl-carrier protein] => 14-methyl-3-oxo-hexa-decanoyl-ACP + acyl carrier protein + CO2  (cytosol)
   Genes: g.32469.CDS.1089 and g.32469.CDS.1519

79. 14-methyl-3-oxo-hexa-decanoyl-ACPNADP+ oxidoreductase
   14-methyl-3-oxo-hexa-decanoyl-ACP + H+ + NADPH <=> 14-methyl-3-hydroxy-hexa-decanoyl-ACP + NADP+  (cytosol)
   Genes: g.32469.CDS.1156 or g.32469.CDS.730 or g.32469.CDS.1126

80. 14-methyl-3-hydroxy-hexa-decanoyl-ACP hydro-lyase
   14-methyl-3-hydroxy-hexa-decanoyl-ACP => 14-methyl-trans-hexa-dec-2-enoyl-ACP + H2O  (cytosol)
   Genes: unknown gene

81. 14mtpalm2eACP[c][e]:nad[c]P+ oxidoreductase (A-specific)
   14-methyl-trans-hexa-dec-2-enoyl-ACP + H+ + NADPH => 14-methyl-hexa-decanoyl-ACP + NADP+  (cytosol)
   Genes: unknown gene

82. 4-methyl-pentanoyl-ACPmalonyl-[acyl-carrier-protein] C-acyltransferase (decarboxylating)
   4-methyl-pentanoyl-ACP + H+ + Malonyl-[acyl-carrier protein] => 6-methyl-3-oxo-heptanoyl-ACP + acyl carrier protein + CO2  (cytosol)
   Genes: g.32469.CDS.1089 and g.32469.CDS.1519

83. 6-methyl-3-oxo-heptanoyl-ACPNADP+ oxidoreductase
   6-methyl-3-oxo-heptanoyl-ACP + H+ + NADPH <=> 6-methyl-3-hydroxy-heptanoyl-ACP + NADP+  (cytosol)
   Genes: g.32469.CDS.1126 or g.32469.CDS.730 or g.32469.CDS.1156

84. 6-methyl-heptanoyl-ACPmalonyl-[acyl-carrier-protein] C-acyltransferase (decarboxylating)
   6-methyl-heptanoyl-ACP + H+ + Malonyl-[acyl-carrier protein] => 8-methyl-3-oxo-nonanoyl-ACP + acyl carrier protein + CO2  (cytosol)
   Genes: g.32469.CDS.1089 and g.32469.CDS.1519

85. 8-methyl-3-oxo-nonanoyl-ACPNADP+ oxidoreductase
   8-methyl-3-oxo-nonanoyl-ACP + H+ + NADPH <=> 8-methyl-3-hydroxy-nonanoyl-ACP + NADP+  (cytosol)
   Genes: g.32469.CDS.1156 or g.32469.CDS.730 or g.32469.CDS.1126

86. 8-methyl-nonanoyl-ACPmalonyl-[acyl-carrier-protein] C-acyltransferase (decarboxylating)
   8-methyl-nonanoyl-ACP + H+ + Malonyl-[acyl-carrier protein] => 10-methyl-3-oxo-undecanoyl-ACP + acyl carrier protein + CO2  (cytosol)
   Genes: g.32469.CDS.1519 and g.32469.CDS.1089

87. 10-methyl-3-oxo-undecanoyl-ACPNADP+ oxidoreductase
   10-methyl-3-oxo-undecanoyl-ACP + H+ + NADPH <=> 10-methyl-3-hydroxy-undecanoyl-ACP + NADP+  (cytosol)
   Genes: g.32469.CDS.730 or g.32469.CDS.1156 or g.32469.CDS.1126

88. fatty-acid--CoA ligase (tetradecanoate)
   ATP + CoA + tetradecanoate (n-C14:0) <=> AMP + Diphosphate + Tetradecanoyl-CoA (n-C14:0CoA)  (cytosol)
   Genes: g.32469.CDS.506

89. fatty-acid--CoA ligase (hexadecanoate), EC 6.2.1.3
   ATP + CoA + Hexadecanoate (n-C16:0) <=> AMP + Palmitoyl-CoA (n-C16:0CoA) + Diphosphate  (cytosol)
   Genes: g.32469.CDS.506

90. Fatty-Acid- Coenzyme A Ligase (Hexadecenoate)
   ATP + CoA + Hexadecenoate (n-C16:1) <=> AMP + Hexadecenoyl-CoA (n-C16:1CoA) + Diphosphate  (cytosol)
   Genes: g.32469.CDS.506

91. fatty-acid--CoA ligase (octadecanoate), EC 6.2.1.3
   ATP + CoA + octadecanoate (n-C18:0) <=> AMP + Diphosphate + Stearoyl-CoA (n-C18:0CoA)  (cytosol)
   Genes: g.32469.CDS.506

92. fatty-acid--CoA ligase (octadecenoate)
   ATP + CoA + octadecenoate (n-C18:1) <=> AMP + Octadecenoyl-CoA (n-C18:1CoA) + Diphosphate  (cytosol)
   Genes: g.32469.CDS.506

93. fatty-acid--CoA ligase (ANTEISO15)
   ATP + CoA + Fatty acid (Anteiso-C15:0) <=> fa4coa,Anteiso-C15:0 CoA Anteisopentadecanoyl-CoA + AMP + Diphosphate  (cytosol)
   Genes: g.32469.CDS.506

94. fatty-acid--CoA ligase (ANTEISO17)
   ATP + CoA + Fatty acid (Anteiso-C17:0) <=> fa12coa,Anteiso-C17:0 CoA Anteisoheptadecanoyl-CoA + AMP + Diphosphate  (cytosol)
   Genes: g.32469.CDS.506

95. fatty-acid--CoA ligase (ISO14)
   ATP + CoA + Fatty acid (Iso-C14:0) <=> AMP + fa1coa,Iso-C14:0 CoA Isotetradecanoyl-CoA + Diphosphate  (cytosol)
   Genes: g.32469.CDS.506

96. fatty-acid--CoA ligase (ISO15)
   ATP + CoA + Fatty acid (Iso-C15:0) <=> AMP + fa3coa,Iso-C15:0 CoA Isopentadecanoyl-CoA + Diphosphate  (cytosol)
   Genes: g.32469.CDS.506

97. fatty-acid--CoA ligase (ISO16)
   ATP + CoA + Fatty acid (iso-C16:0) <=> AMP + fa6coa,Iso-C16:0 CoA Isohexadecanoyl-CoA + Diphosphate  (cytosol)
   Genes: g.32469.CDS.506

98. fatty-acid--CoA ligase (ISO17)
   ATP + CoA + Fatty acid (Iso-C17:0) <=> AMP + fa11coa, Iso-C17:0 CoA Isoheptadecanoyl-CoA + Diphosphate  (cytosol)
   Genes: g.32469.CDS.506

99. 3-hydroxyacyl-CoA dehydrogenase (acetoacetyl-CoA), EC 1.1.1.35
   Acetoacetyl-CoA + H+ + NADH <=> (S)-3-hydroxybutanoyl-CoA(4-) + NAD+  (cytosol)
   Genes: (g.32469.CDS.1466 and unknown gene) or g.32469.CDS.1466

100. 3-hydroxyacyl-CoA dehydrogenase (3-oxohexanoyl-CoA), EC 1.1.1.211, 1.1.1.35
   3-Oxohexanoyl-CoA + H+ + NADH <=> (S)-3-Hydroxyhexanoyl-CoA + NAD+  (cytosol)
   Genes: (unknown gene and g.32469.CDS.1466) or g.32469.CDS.1466

101. 3-hydroxyacyl-CoA dehydrogenase (3-oxooctanoyl-CoA), EC 1.1.1.211, 1.1.1.35
   3-Oxooctanoyl-CoA + H+ + NADH <=> (S)-3-Hydroxyoctanoyl-CoA + NAD+  (cytosol)
   Genes: (g.32469.CDS.1466 and unknown gene) or g.32469.CDS.1466

102. 3-hydroxyacyl-CoA dehydrogenase (3-oxodecanoyl-CoA), EC 1.1.1.211, 1.1.1.35
   3-Oxodecanoyl-CoA + H+ + NADH <=> (S)-3-Hydroxydecanoyl-CoA + NAD+  (cytosol)
   Genes: (unknown gene and g.32469.CDS.1466) or g.32469.CDS.1466

103. 3-hydroxyacyl-CoA dehydrogenase (3-oxododecanoyl-CoA), EC 1.1.1.211, 1.1.1.35
   3-Oxododecanoyl-CoA + H+ + NADH <=> (S)-3-Hydroxydodecanoyl-CoA + NAD+  (cytosol)
   Genes: (g.32469.CDS.1466 and unknown gene) or g.32469.CDS.1466

104. 3-hydroxyacyl-CoA dehydrogenase (3-oxotetradecanoyl-CoA), EC 1.1.1.211, 1.1.1.35
   3-Oxotetradecanoyl-CoA + H+ + NADH <=> (S)-3-Hydroxytetradecanoyl-CoA + NAD+  (cytosol)
   Genes: (g.32469.CDS.1466 and unknown gene) or g.32469.CDS.1466

105. 3-hydroxyacyl-CoA dehydrogenase (3-oxohexadecanoyl-CoA), EC 1.1.1.211, 1.1.1.35
   3-oxopalmitoyl-CoA(4-) + H+ + NADH <=> (S)-3-Hydroxyhexadecanoyl-CoA + NAD+  (cytosol)
   Genes: (g.32469.CDS.1466 and unknown gene) or g.32469.CDS.1466

106. 3-hydroxyacyl-CoA dehydrogenase (2-Methylacetoacetyl-CoA), EC 1.1.1.178, 1.1.1.35
   (2S,3S)-3-hydroxy-2-methylbutanoyl-CoA(4-) + NAD+ <=> 2-methylacetoacetyl-CoA(4-) + H+ + NADH  (cytosol)
   Genes: (g.32469.CDS.1466 and unknown gene) or g.32469.CDS.1466

107. 3-hydroxyadipyl-CoA dehydrogenase (NADH), EC 1.1.1.157, 1.1.1.35
   (3S)-3-Hydroxyadipyl-CoA + NAD+ => H+ + NADH + 3-Oxoadipyl-CoA  (cytosol)
   Genes: (g.32469.CDS.1466 and unknown gene) or g.32469.CDS.1466

108. beta-ketoacyl-ACP synthase, EC 2.3.1.-, 2.3.1.179, 2.3.1.180
   Acetyl-ACP + H+ + Malonyl-[acyl-carrier protein] => acyl carrier protein + Acetoacetyl-ACP + CO2  (cytosol)
   Genes: g.32469.CDS.1519 and g.32469.CDS.1089

109. 3-oxoacyl-[acyl-carrier-protein] reductase (n-C4:0), EC 1.1.1.100
   Acetoacetyl-ACP + H+ + NADPH <=> (3R)-3-Hydroxyacyl-[acyl-carrier protein] + NADP+  (cytosol)
   Genes: g.32469.CDS.1156 or g.32469.CDS.730 or g.32469.CDS.1126

110. 3-hydroxyacyl-[acyl-carrier-protein] dehydratase (n-C4:0), EC 4.2.1.58
   (3R)-3-Hydroxyacyl-[acyl-carrier protein] => But-2-enoyl-[acyl-carrier protein] + H2O  (cytosol)

111. enoyl-[acyl-carrier-protein] reductase (NADH) (n-C4:0), EC 2.3.1.-
   But-2-enoyl-[acyl-carrier protein] + H+ + NADH => Butyryl-ACP (n-C4:0ACP) + NAD+  (cytosol)

112. 3-oxoacyl-[acyl-carrier-protein] synthase (n-C6:0), EC 2.3.1.86
   Butyryl-ACP (n-C4:0ACP) + H+ + Malonyl-[acyl-carrier protein] => 3-Oxohexanoyl-[acyl-carrier protein] + acyl carrier protein + CO2  (cytosol)
   Genes: g.32469.CDS.1089 and g.32469.CDS.1519

113. 3-oxoacyl-[acyl-carrier-protein] reductase (n-C6:0), EC 1.1.1.100, 2.3.1.-, 2.3.1.85
   3-Oxohexanoyl-[acyl-carrier protein] + H+ + NADPH <=> (R)-3-Hydroxyhexanoyl-[acyl-carrier protein] + NADP+  (cytosol)
   Genes: g.32469.CDS.730 or g.32469.CDS.1156 or g.32469.CDS.1126

114. 3-hydroxyacyl-[acyl-carrier-protein] dehydratase (n-C6:0), EC 2.3.1.-, 2.3.1.85, 2.3.1.86
   (R)-3-Hydroxyhexanoyl-[acyl-carrier protein] => H2O + trans-Hex-2-enoyl-[acyl-carrier protein]  (cytosol)

115. enoyl-[acyl-carrier-protein] reductase (NADH) (n-C6:0), EC 2.3.1.-
   H+ + NADH + trans-Hex-2-enoyl-[acyl-carrier protein] => Hexanoyl-ACP (n-C6:0ACP) + NAD+  (cytosol)

116. 3-oxoacyl-[acyl-carrier-protein] synthase (n-C8:0), EC 2.3.1.86
   H+ + Hexanoyl-ACP (n-C6:0ACP) + Malonyl-[acyl-carrier protein] => 3-Oxooctanoyl-[acyl-carrier protein] + acyl carrier protein + CO2  (cytosol)
   Genes: g.32469.CDS.1519 and g.32469.CDS.1089

117. 3-oxoacyl-[acyl-carrier-protein] reductase (n-C8:0), EC 1.1.1.100, 2.3.1.-, 2.3.1.85
   3-Oxooctanoyl-[acyl-carrier protein] + H+ + NADPH <=> (R)-3-Hydroxyoctanoyl-[acyl-carrier protein] + NADP+  (cytosol)
   Genes: g.32469.CDS.1126 or g.32469.CDS.730 or g.32469.CDS.1156

118. 3-hydroxyacyl-[acyl-carrier-protein] dehydratase (n-C8:0), EC 2.3.1.-, 2.3.1.85, 2.3.1.86
   (R)-3-Hydroxyoctanoyl-[acyl-carrier protein] => H2O + trans-Oct-2-enoyl-[acyl-carrier protein]  (cytosol)

119. enoyl-[acyl-carrier-protein] reductase (NADH) (n-C8:0), EC 2.3.1.-
   H+ + NADH + trans-Oct-2-enoyl-[acyl-carrier protein] => NAD+ + Octanoyl-ACP (n-C8:0ACP)  (cytosol)

120. 3-oxoacyl-[acyl-carrier-protein] synthase (n-C10:0), EC 2.3.1.86
   H+ + Malonyl-[acyl-carrier protein] + Octanoyl-ACP (n-C8:0ACP) => 3-Oxodecanoyl-[acyl-carrier protein] + acyl carrier protein + CO2  (cytosol)
   Genes: g.32469.CDS.1519 and g.32469.CDS.1089

121. 3-oxoacyl-[acyl-carrier-protein] reductase (n-C10:0), EC 1.1.1.100, 2.3.1.-, 2.3.1.85
   3-Oxodecanoyl-[acyl-carrier protein] + H+ + NADPH <=> (R)-3-Hydroxydecanoyl-[acyl-carrier protein] + NADP+  (cytosol)
   Genes: g.32469.CDS.1126 or g.32469.CDS.1156 or g.32469.CDS.730

122. 3-hydroxyacyl-[acyl-carrier-protein] dehydratase (n-C10:0), EC 2.3.1.-, 2.3.1.85, 2.3.1.86
   (R)-3-Hydroxydecanoyl-[acyl-carrier protein] => H2O + trans-Dec-2-enoyl-[acyl-carrier protein]  (cytosol)

123. enoyl-[acyl-carrier-protein] reductase (NADH) (n-C10:0), EC 2.3.1.-
   H+ + NADH + trans-Dec-2-enoyl-[acyl-carrier protein] => Decanoyl-ACP (n-C10:0ACP) + NAD+  (cytosol)

124. 3-oxoacyl-[acyl-carrier-protein] synthase (n-C12:0), EC 2.3.1.86
   Decanoyl-ACP (n-C10:0ACP) + H+ + Malonyl-[acyl-carrier protein] => 3-Oxododecanoyl-[acyl-carrier protein] + acyl carrier protein + CO2  (cytosol)
   Genes: g.32469.CDS.1519 and g.32469.CDS.1089

125. 3-oxoacyl-[acyl-carrier-protein] reductase (n-C12:0), EC 1.1.1.100, 2.3.1.-, 2.3.1.85
   3-Oxododecanoyl-[acyl-carrier protein] + H+ + NADPH <=> (R)-3-Hydroxydodecanoyl-[acyl-carrier protein] + NADP+  (cytosol)
   Genes: g.32469.CDS.1156 or g.32469.CDS.730 or g.32469.CDS.1126

126. 3-hydroxyacyl-[acyl-carrier-protein] dehydratase (n-C12:0), EC 2.3.1.-, 2.3.1.85, 2.3.1.86
   (R)-3-Hydroxydodecanoyl-[acyl-carrier protein] => H2O + trans-Dodec-2-enoyl-[acyl-carrier protein]  (cytosol)

127. enoyl-[acyl-carrier-protein] reductase (NADH) (n-C12:0), EC 2.3.1.-
   H+ + NADH + trans-Dodec-2-enoyl-[acyl-carrier protein] => Dodecanoyl-ACP (n-C12:0ACP) + NAD+  (cytosol)

Genes: g.32469.CDS.1126, g.32469.CDS.1156, g.32469.CDS.730, g.32469.CDS.1519, g.32469.CDS.1089, g.32469.CDS.506, g.32469.CDS.1466

Subsystem: Fatty acid synthesis